# De Novo Triacylglycerol Biosynthesis TG(18:2(9Z,12Z)/20:1(11Z)/20:1(11Z)) (SMP0016015, PW016890)

Organism: Homo sapiens
Category: Metabolite Pathway / Metabolic

## Description
A triglyceride (TG, triacylglycerol, TAG, or triacylglyceride) is an ester derived from glycerol and three fatty acids. Triglycerides are the main constituents of body fat in humans and other animals, as well as vegetable fat. They are also present in the blood to enable the bidirectional transference of adipose fat and blood glucose from the liver, and are a major component of human skin oils. (Wikipedia) De novo biosynthesis of triglycerides is also known as the phosphatidic acid pathway, and it is mainly associated with the liver and adipose tissue. All membrane-localized enzymes are coloured dark green in the image. First, dihydroxyacetone phosphate (or glycerone phosphate) from glycolysis is used by the cytosolic enzyme glycerol-3-phosphate dehydrogenase [NAD(+)] to synthesize sn-glycerol 3-phosphate. Second, the mitochondrial outer membrane enzyme glycerol-3-phosphate acyltransferase esterifies an acyl-group to the sn-1 position of sn-glycerol 3-phosphate to form 1-acyl-sn-glycerol 3-phosphate (lysophosphatidic acid or LPA). The next three steps are localized to the endoplasmic reticulum membrane. The enzyme 1-acyl-sn-glycerol-3-phosphate acyltransferase converts LPA into phosphatidic acid (1,2-diacyl-sn-glycerol 3-phosphate) by esterifying an acyl-group to the sn-2 position of the glycerol backbone. Next, magnesium-dependent phosphatidate phosphatase catalyzes the conversion of phosphatidic acid into diacylglycerol. Last, the enzyme diacylglycerol O-acyltransferase synthesizes triacylglycerol from diacylglycerol and a fatty acyl-CoA.

## Reactions
1. NADH + Dihydroxyacetone phosphate + Hydrogen Ion => NAD + Glycerol 3-phosphate; enzyme: Glycerol-3-phosphate dehydrogenase [NAD(+)], cytoplasmic (GPD1)
2. Linoleoyl-CoA + Glycerol 3-phosphate => Coenzyme A + LPA(18:2(9Z,12Z)/0:0); enzyme: Glycerol-3-phosphate acyltransferase 1, mitochondrial (GPAM)
3. Gondoyl-CoA + LPA(18:2(9Z,12Z)/0:0) => Coenzyme A + PA(18:2(9Z,12Z)/20:1(11Z)); enzyme: 1-acyl-sn-glycerol-3-phosphate acyltransferase alpha (AGPAT1)
4. Water + PA(18:2(9Z,12Z)/20:1(11Z)) => DG(18:2(9Z,12Z)/20:1(11Z)/0:0) + Phosphate; enzyme: Phosphatidate phosphatase LPIN1 (LPIN1)
5. Gondoyl-CoA + DG(18:2(9Z,12Z)/20:1(11Z)/0:0) => Coenzyme A + TG(18:2(9Z,12Z)/20:1(11Z)/20:1(11Z))[iso3]; enzyme: Diacylglycerol O-acyltransferase 1 (DGAT1)

## Linked pathways
Glycolysis via Dihydroxyacetone phosphate

## Proteins
Glycerol-3-phosphate acyltransferase 1, mitochondrial (GPAM, Q9HCL2); Glycerol-3-phosphate dehydrogenase [NAD(+)], cytoplasmic (GPD1, P21695); 1-acyl-sn-glycerol-3-phosphate acyltransferase alpha (AGPAT1, Q99943); Diacylglycerol O-acyltransferase 1 (DGAT1, O75907); Phosphatidate phosphatase LPIN1 (LPIN1, Q14693)

## Metabolites
Coenzyme A; DG(18:2(9Z,12Z)/20:1(11Z)/0:0); Dihydroxyacetone phosphate; Glycerol 3-phosphate; Gondoyl-CoA; Hydrogen Ion; LPA(18:2(9Z,12Z)/0:0); Linoleoyl-CoA; NAD; NADH; PA(18:2(9Z,12Z)/20:1(11Z)); Phosphate; TG(18:2(9Z,12Z)/20:1(11Z)/20:1(11Z))[iso3]; Water

## References
PMID 18238778, PMID 21873652, PMID 16214399, PMID 8944226, PMID 24549054, PMID 7772607, PMID 14702039, PMID 17974005